D-Alanine metabolism in Thermotoga thermarum DSM 5069
Subsystem of Path2Models BMID000000140813, a genome-scale metabolic model of Thermotoga thermarum DSM 5069. It holds 1 reaction and 4 genes.
The model assigns no subsystems; reactions are grouped by the KEGG pathway of their KEGG reaction, so a group may be only a fragment of its pathway. Arrows are two-way because the pipeline did not curate directions.

reaction | equation | compartment | EC | gene rule | PMID
D-alanine:D-alanine ligase (ADP-forming) | H(+) + D-alanyl-D-alanine + ADP + phosphate <=> 2 D-alanine zwitterion + ATP | intracellular | 6.3.2.4 | Theth_1510 or Theth_1771 or MetaCyc_GHXV_1543_MONOMER or MetaCyc_GHXV_1805_MONOMER | -